Lysine degradation in Limosilactobacillus reuteri
Subsystem of Lactobacillus reuteri strain HI24 (Tjmoutinho/Lactobacillus), a genome-scale metabolic model of Limosilactobacillus reuteri. It holds 3 reactions and 3 genes.
The model file names no subsystems; reactions are grouped by the subsystem or pathway that their identifiers have in BiGG, VMH, KEGG or MetaCyc, so a group may be only a fragment of its pathway.

1. 6-Amino-2-oxohexanoate cyclation (rxn02916_c)
   2-Oxo-6-aminocaproate → H2O + H+ + delta1-Piperideine-2-carboxylate  (cytosol)

2. D-2,6-Diaminohexanoic acid 5,6-aminomutase (rxn02045_c), EC 5.4.3.4
   D-Lysine ⇌ 2,5-Diaminohexanoate  (cytosol)
   Genes: 1598_._264_._peg_._540

3. N2-(D-1-carboxylethyl)-L-lysine:NADP+ oxidoreductase (L-lysine-forming) (rxn00314_c), EC 1.5.1.16
   H2O + NADP + Lysopine ⇌ NADPH + Pyruvate + L-Lysine + H+  (cytosol)
   Genes: 1598_._264_._peg_._1212 or 1598_._264_._peg_._269